Starch and sucrose metabolism in Anaerotruncus colihominis DSM 17241
Subsystem of AGORA 1.03 Anaerotruncus colihominis DSM 17241, a genome-scale metabolic model of Anaerotruncus colihominis DSM 17241. It holds 13 reactions and 6 genes.

1. Amylomaltase (maltotriose) (AMALT1), EC 2.4.1.25
   Maltose + maltotriose → D-glucose + Maltotetraose  (cytosol)
   Genes: 445972.6.peg.1498

2. beta-glucosidase (methyl-alpha-D-glucoside) (MADGBG)
   Water + alpha-Methyl-D-glucoside ⇌ D-glucose + methanol  (cytosol)
   Genes: 445972.6.peg.3288

3. beta-glucosidase (MBDGBG)
   Water + beta-Methylglucoside ⇌ D-glucose + methanol  (cytosol)
   Genes: 445972.6.peg.3288

4. Amylomaltase (maltotetraose) (AMALT2), EC 2.4.1.25
   Maltose + Maltotetraose → D-glucose + maltopentaose  (cytosol)
   Genes: 445972.6.peg.1498

5. Amylomaltase (maltopentaose) (AMALT3), EC 2.4.1.25
   Maltose + maltopentaose → D-glucose + Maltohexaose  (cytosol)
   Genes: 445972.6.peg.1498

6. Amylomaltase (maltohexaose) (AMALT4), EC 2.4.1.25
   Maltose + Maltohexaose → D-glucose + maltoheptaose  (cytosol)
   Genes: 445972.6.peg.1498

7. 1,4-beta-D-Glucan glucohydrolase (BGLA), EC 3.2.1.21, 3.2.1.74
   cellobiose + Water → 2 D-glucose  (cytosol)
   Genes: 445972.6.peg.3288

8. 1,4-beta-D-Glucan glucohydrolase, reversible (BGLAr)
   cellobiose + Water ⇌ 2 beta D-glucose  (cytosol)
   Genes: 445972.6.peg.3288

9. Alpha-Glucosidase (MALT), EC 3.2.1.20
   Water + Maltose → 2 D-glucose  (cytosol)

10. Alpha, Alpha-Trehalase (TREH), EC 3.2.1.28
   Water + Trehalose → 2 D-glucose  (cytosol)

11. Glucose-1-phosphate cytidylyltransferase (EC 2.7.7.33) (G1PCT)
   CTP + D-Glucose 1-phosphate + proton ⇌ CDPglucose + Diphosphate  (cytosol)
   Genes: 445972.6.peg.1161

12. Glycogen phosphorylase (GLCP3)
   Glycogen + proton + hydrogenphosphate ⇌ D-Glucose 1-phosphate + glycogen(n-1)  (cytosol)
   Genes: 445972.6.peg.1497 or 445972.6.peg.3366

13. Glycogen synthase ADPGlc (GLCS3)
   ADP alpha-D-glucoside(2-) + glycogen(n-1) ⇌ ADP + Glycogen  (cytosol)
   Genes: 445972.6.peg.1292

Genes: 445972.6.peg.1498, 445972.6.peg.3288, 445972.6.peg.1161, 445972.6.peg.1497, 445972.6.peg.3366, 445972.6.peg.1292